oxygenic photosynthesis in an organism or community that the file does not name
Subsystem of Soybean_GSMM (LucianaMartins26/DielModels), a genome-scale metabolic model of an organism or community that the file does not name. It holds 3 reactions and 35 genes.
The model file names no subsystems; reactions are grouped by the subsystem or pathway that their identifiers have in BiGG, VMH, KEGG or MetaCyc, so a group may be only a fragment of its pathway.

1. NADP+:ferredoxin oxidoreductase (1.18.1.2-RXN_p)
   NADP + H+ + 2 a reduced ferredoxin <=> NADPH + 2 an oxidized ferredoxin  (compartment p)
   Genes: GN7V-54359 or GN7V-40932 or GN7V-58700 or GN7V-42256 or GN7V-51716 or GN7V-52078

2. cytochrome b6/ complex (PLASTOQUINOL--PLASTOCYANIN-REDUCTASE-RXN_p)
   2 an oxidized plastocyanin + Plastoquinol-9 + 2 H+ => a plastoquinone + 2 a reduced plastocyanin + 4 Pumped-PROTON  (compartment p)
   Genes: GN7V-65891 or GN7V-42326 or GN7V-42645

3. H2O:plastoquinone reductase (light-dependent) (PSII-RXN_p)
   2 a plastoquinone + 4 Photon + 2 H2O => oxygen + 2 Plastoquinol-9  (compartment p)
   Genes: GN7V-64530 or GN7V-64663 or GN7V-64763 or GN7V-64770 or GN7V-64821 or GN7V-65222 or GN7V-65321 or GN7V-65447 or GN7V-65474 or GN7V-65535 or GN7V-65577 or GN7V-65621 or GN7V-65650 or GN7V-65834 or GN7V-67030 or GN7V-67033 or GN7V-67120 or GN7V-67225 or GN7V-67272 or GN7V-41723 or GN7V-44541 or GN7V-46422 or GN7V-50754 or GN7V-51367 or GN7V-54818 or GN7V-63928

Genes: GN7V-54359, GN7V-40932, GN7V-58700, GN7V-42256, GN7V-51716, GN7V-52078, GN7V-65891, GN7V-42326, GN7V-42645, GN7V-64530, GN7V-64663, GN7V-64763, GN7V-64770, GN7V-64821, GN7V-65222, GN7V-65321, GN7V-65447, GN7V-65474, GN7V-65535, GN7V-65577, GN7V-65621, GN7V-65650, GN7V-65834, GN7V-67030, GN7V-67033, GN7V-67120, GN7V-67225, GN7V-67272, GN7V-41723, GN7V-44541, GN7V-46422, GN7V-50754, GN7V-51367, GN7V-54818, GN7V-63928